434924.5 (emmamglass/PATHGENN): Reactions with no subsystem
Organism: Coxiella burnetii CbuK_Q154
68 reactions and 84 genes.
Gene identifiers with a prefix, such as cbs:COXBURSA331_A0091, appear to be sequence matches in KEGG and can belong to other species.

reaction | equation | compartment | EC | gene rule | PMID
rxn34191_c: Acylphosphatase | 1,3-Bisphospho-D-glycerate + H2O -> 3-Phosphoglycerate + Phosphate + H+ | cytosol | 3.6.1.7 | cbs:COXBURSA331_A0091 | -
rxn35454_c: (FeFe)-hydrogenase | 2 Reducedferredoxin + 2 H+ <-> 2 Oxidizedferredoxin + H2 | cytosol | 1.12.7.2, 1.12.99.- | atm:ANT_22050 or kpf:IX53_06785 or teu:TEU_02005 | -
rxn00671_c: 2-Methyl-3-oxopropanoate:NAD+ oxidoreductase (CoA-propanoylating) | 3-Oxo-2-methylpropanoate + NAD + CoA <-> Propionyl-CoA + NADH + CO2 | cytosol | 1.2.1.27 | cbc:CbuK_0910 | -
rxn31397_c: Methanol Hydrogen Peroxide Oxidoreductase | Methanol + H2O2 -> Formaldehyde + 2 H2O | cytosol | 1.11.1.21, 1.11.1.6, 1.11.1.7 | rsa:RSal33209_0845 or cbc:CbuK_0476 | -
rxn11663_c: 4-(phosphonooxy)threonine:NAD oxidoreductase | NAD + 4-(Phosphonooxy)-threonine -> NADH + CO2 + 3-Amino-2-oxopropyl phosphate | cytosol | 1.1.1.262 | rhj:HZY79_12550 or cbs:COXBURSA331_A0104 | -
rxn16334_c: menaquinol:O2 oxidoreductase (H+-transporting) | 2 Menaquinol + O2 <-> 2 mql7 + 2 H2O | cytosol | 1.10.3.12 | anx:ACH33_00660 or pprt:ET464_14165 or gmc:GY4MC1_3786 | -
rxn26310_c: Pled | 2 GTP <-> cdiGMP + 2 PPi + 2 H+ | cytosol | 2.7.7.65 | mbu:Mbur_2108 or dti:Desti_1778 or twi:Thewi_2301 or mai:MICA_2186 or din:Selin_0942 or metp:C1M51_08315 | -
rxn26073_c: Phosphodiesterase (Misleading) | H2O + cdiGMP <-> 5'-Phosphoguanylyl(3'->5')guanosine + H+ | cytosol | 3.1.4.52 | vvu:VV2_0138 | -
rxn02875_c: N-Acetylmuramoyl-Ala amidohydrolase | N-Acetylmuramoyl-Ala + H2O <-> N-Acetyl-D-muramoate + L-Alanine | cytosol | 3.5.1.28 | brr:C1N80_05275 or bmeg:BG04_76 or cbc:CbuK_0954 or vfl:AL536_19105 or bmd:BMD_4084 or crz:D1345_13185 or pms:KNP414_01230 | -
protein_rxn: Protein biosynthesis | 0.25 L-Arginine + 0.05 L-Histidine + 0.5 L-Alanine + 0.5 L-Asparagine + 0.5 L-Aspartate + 0.05 L-Cysteine + 0.25 L-Glutamine + 0.5 L-Glutamate + 0.5 Glycine + 0.5 L-Isoleucine + 0.5 L-Leucine + 0.5 L-Lysine + 0.25 L-Methionine + 0.5 L-Phenylalanine + 0.25 L-Proline + 0.5 L-Serine + 0.5 L-Threonine + 0.05 L-Tryptophan + 0.25 L-Tyrosine + 0.5 L-Valine + H2O + 20 ATP -> Protein biosynthesis + 20 ADP + 20 Phosphate | cytosol | - | - | -
biomass_GmNeg: Biomass Reaction | 0.4 Protein biosynthesis + 0.15 RNA transcription + 0.05 DNA replication + 0.05 Lipid + 0.2 Cofactor Pool + 20 H2O + 20 ATP -> Biomass + 20 ADP + 20 Phosphate | cytosol | - | - | -
rxn06429_c: NADH:(quinone-acceptor) oxidoreductase | Vitamin K + NADH + H+ <-> Reduced Vitamin K + NAD | cytosol | 1.6.5.2 | cbc:CbuK_1809 or esj:SJ05684_b55300 or dat:HRM2_16600 | -
rxn14132_c: [enzyme]-S-sulfanylcysteine:tRNA-uridine sulfurtransferase(ATP-hydrolysing) | tRNA uridine + C15812 + ATP <-> tRNA containing s2U + C15811 + PPi + AMP | cytosol | 2.8.1.4 | cbc:CbuK_1014 | -
rxn32605_c: dTDPglucose 4-epimerase | dTDPglucose <-> dTDP-galactose | cytosol | 5.1.3.2 | cbd:CBUD_0690 or cbc:CbuK_0697 or cbu:CBU_0681 | -
rxn32810_c: 3'(2'),5'-BISPHOSPHATE-NUCLEOTIDASE-RXN | Adenosine 3-5-bisphosphate + H2O -> Phosphate + AMP | cytosol | 3.1.3.7 | cac:CA_C1092 or kst:KSMBR1_2007 or cbc:CbuK_1553 or cbd:CBUD_1466 or dal:Dalk_2742 | -
rxn16221_c: CTP:tRNA cytidylyltransferase | tRNA with a 3' cytidine + CTP <-> tRNA with a 3' CC + PPi + H+ | cytosol | 2.7.7.72 | mkc:kam1_162 or taci:TDSAC_1224 or cbd:CBUD_0056 or tbd:Tbd_2360 | -
rxn16223_c: ATP:tRNA adenylyltransferase | tRNA with a 3' CC + ATP <-> tRNA with a 3' CCA end + PPi + H+ | cytosol | 2.7.7.72 | mkc:kam1_162 or taci:TDSAC_1224 or cbd:CBUD_0056 or tbd:Tbd_2360 | -
rxn31437_c: Nicotinate Nucleotide Pyrophosphate Phosphoribosyltransferase Carboxylating | 3 Quinolinate + H+ + 5 PRPP -> 13 CO + 6 PPi + 3 Nicotinate ribonucleotide | cytosol | - | cbc:CbuK_1957 | -
rxn31528_c: Protein N6 Octanoyl Lysine Sulfur Sulfurtransferase | 2 S + S-Adenosyl-L-methionine + Protein N6-(octanoyl)lysine <-> Protein N6-(lipoyl)lysine + L-Methionine + H+ + 5'-Deoxyadenosine | cytosol | - | cbd:CBUD_1351 | -
rxn03378_c: Se-Adenosylselenohomocysteine hydrolase | Se-Adenosylselenohomocysteine + H2O <-> Selenohomocysteine + Adenosine | cytosol | 3.3.1.1 | cbc:CbuK_2083 or sld:T261_7013 | -
rxn21936_c: Os03g0599800 protein | UDP-L-arabinofuranose <-> UDP-L-arabinose | cytosol | 5.4.99.30 | zmm:Zmob_0545 | -
rxn15882_c: ATP:N-acetyl-D-glucosamine 1-phosphotransferase | N-Acetyl-beta-D-glucosamine + ATP <-> 2-acetamido-2-deoxy-1-O-phosphonato-alpha-D-glucopyranose + ADP + H+ | cytosol | 2.7.1.162 | cbd:CBUD_2075 or sme:SMc02757 or ecog:FIV45_00980 | -
rxn03282_c: rxn03282 | 5beta-Cholestane-3alpha,7alpha,26-triol + NAD <-> 3alpha,7alpha-Dihydroxy-5beta-cholestan-26-al + NADH + H+ | cytosol | 1.1.1.1 | jar:G7057_08870 | -
rxn33241_c: O3-Acetyl-L-serine acetate-lyase (adding hydrogen sulfide) | H2S2O3 + O-Acetyl-L-serine + trdrd <-> Acetate + H+ + Sulfite + L-Cysteine + trdox | cytosol | 2.5.1.47, 2.5.1.49 | salo:EF888_15515 or cbc:CbuK_2075 | -
rxn38078_c: Dihydrolipoamide Dehydrogenase | NAD + Dihydrolipoamide <-> NADH + H+ + Lipoamide | cytosol | 1.8.1.4 | cbc:CbuK_1396 | -
rxn38276_c: PYRUVATEDECARB-RXN | Lipoamide + Pyruvate + H+ -> S-Acetyldihydrolipoamide + CO2 | cytosol | 1.2.4.1 | cbc:CbuK_1616 or cbu:CBU_0639 or cbs:COXBURSA331_A0804 or cbc:CbuK_1398 or cbu:CBU_0693 or cbu:CBU_0692 | -
rxn30541_c: 3-Methyl-2-Oxobutanoate:Lipoamide Oxidoreductase(Decarboxylating And Acceptor-2-Methylpropanoylating) | H+ + 3-Methyl-2-oxobutanoate + Lipoamide -> S-(2-Methylpropionyl)-dihydrolipoamide + CO2 | cytosol | 1.2.4.4 | sta:STHERM_c19760 | -
rxn31250_c: 2-oxoisovalerate dehydrogenase, putative / 3-methyl-2-oxobutanoate dehydrogenase, putative / branched-chain alpha-keto acid dehydrogenase E1 alpha subunit, putative | 2-Oxo-3-methylvalerate + H+ + Lipoamide <-> S-(2-Methylbutanoyl)-dihydrolipoamide + CO2 | cytosol | 1.2.4.4 | sta:STHERM_c19760 | -
rxn16520_c: UDP-N-acetyl-D-glucosamine:protein-O-beta-N-acetyl-D-glucosaminyl transferase | [Protein]-L-serine + UDP-N-acetylglucosamine <-> [Protein]-3-O-(N-acetyl-D-glucosaminyl)-L-serine + UDP | cytosol | 2.4.1.255 | dwd:DSCW_11520 or bfz:BAU07_15440 or mko:MKLM6_3566 | -
rxn03372_c: ATP:adenylylsulfate 3'-phosphotransferase | ATP + Adenylylselenate <-> 3'-Phosphoadenylylselenate + ADP + H+ | cytosol | 2.7.1.25 | rpe:RPE_1761 or pmob:HG718_01310 or sno:Snov_3279 or nio:NITINOP_1277 or rpd:RPD_1153 | -
rxn35518_c: Aconitate Hydratase, Glyoxysome | Citrate <-> Isocitrate | cytosol | 4.2.1.3 | cbc:CbuK_0289 | -
rxn34789_c: glutathione-disulfide reductase | NADH + H+ + Oxidized glutathione <-> NAD + 2 GSH | cytosol | 1.8.1.7 | mzh:Mzhil_1631 | -
rxn06485_c: tRNA-guanine:queuine tRNA-ribosyltransferase | Base Q + tRNA guanine <-> tRNA queuine + Guanine | cytosol | 2.4.2.29 | cbc:CbuK_0936 or dex:HWD60_19000 | -
rxn33884_c: Cytochrome C Oxidase | 4 Cytochrome c2+ + O2 + 4 H+ <-> 4 Cytochrome c3+ + 2 H2O | cytosol | 1.7.2.1, 1.9.3.1 | bul:BW21_3430 or hhy:Halhy_4875 or cbs:COXBURSA331_A0944 | -
rxn03264_c: Atp:L-Selenomethione S-Adenosyltransferase | H2O + ATP + Selenomethionine <-> Se-Adenosylselenomethionine + Phosphate + PPi + H+ | cytosol | 2.5.1.6 | cbc:CbuK_2082 | -
rxn31394_c: Udp Glucose Nad 6 Oxidoreductase | H2O + NAD + UDP-glucose -> NADH + 4 H+ + UDPglucuronate | cytosol | - | cbc:CbuK_0714 or cbc:CbuK_1575 | -
rxn32425_c: Cyanoglycoside glucohydrolase | Cyanoglycoside + H2O <-> Cyanohydrin + D-Glucose | cytosol | 3.2.1.21 | lxy:O159_27230 | -
rxn06522_c: Monocarboxylic acid amide amidohydrolase | Monocarboxylic acid amide + H2O <-> NH3 + Carboxylic acid | cytosol | 3.5.1.4 | lagg:B0E33_10030 | -
rna_rxn: RNA transcription | 0.5 CTP + 0.5 UTP + 2 ATP + 0.5 GTP + H2O -> RNA transcription + 2 ADP + 2 Phosphate + PPi | cytosol | - | - | -
rxn05229_c: NCAIR synthetase and NCAIR mutase | ATP + H2CO3 + AIR -> ADP + Phosphate + H+ + 5'-Phosphoribosyl-4-carboxy-5-aminoimidazole | cytosol | - | - | -
rxn08547_c: glycerol-3-phosphate acyltransferase (C14:0) | Glycerol-3-phosphate + Myristoyl-ACP -> 1-tetradecanoyl-sn-glycerol 3-phosphate + ACP | cytosol | 2.3.1.15 | - | -
rxn08084_c: 1-tetradecanoyl-sn-glycerol 3-phosphate O-acyltransferase (n-C14:0) | 1-tetradecanoyl-sn-glycerol 3-phosphate + H+ + Myristoyl-ACP -> 1,2-ditetradecanoyl-sn-glycerol 3-phosphate + ACP | cytosol | 2.3.1.51 | - | -
rxn09063_c: Phosphatidate phosphatase (n-C14:0) | 1,2-ditetradecanoyl-sn-glycerol 3-phosphate + H2O -> 1,2-Diacyl-sn-glycerol ditetradecanoyl + Phosphate + H+ | cytosol | 3.1.3.4 | - | -
rxn10281_c: myristoyl-UDP-glucosyltransferase (monoglucosyl) | UDP-glucose + 1,2-Diacyl-sn-glycerol ditetradecanoyl -> UDP + Monoglucosyl-1,2 dimyristoylglycerol | cytosol | - | - | -
rxn10272_c: myristoyl-UDP-glucosyltransferase (diglucosyl) | Monoglucosyl-1,2 dimyristoylglycerol + UDP-glucose -> Diglucosyl-1,2 dimyristoylglycerol + UDP | cytosol | - | - | -
lipid_rxn: Lipid composition | 0.005 Phosphatidylglycerophosphate ditetradecanoyl + 0.005 Phosphatidylglycerophosphate dihexadecanoyl + 0.005 Phosphatidylglycerol dioctadecanoyl + 0.005 Diglucosyl-1,2 dipalmitoylglycerol + 0.005 Diglucosyl-1,2 dimyristoylglycerol + 0.005 Monoglucosyl-1,2 dipalmitoylglycerol + 0.005 Monoglucosyl-1,2 dimyristoylglycerol -> Lipid | cytosol | - | - | -
rxn08307_c: CDP-diacylglycerol synthetase (n-C14:0) | CTP + 1,2-ditetradecanoyl-sn-glycerol 3-phosphate -> CDP-1,2-ditetradecanoylglycerol + PPi + H+ | cytosol | 2.7.7.41 | - | -
rxn09109_c: Phosphatidylglycerol synthase (n-C14:0) | Glycerol-3-phosphate + CDP-1,2-ditetradecanoylglycerol -> CMP + Phosphatidylglycerophosphate ditetradecanoyl | cytosol | 2.7.8.5 | - | -
dna_rxn: DNA replication | dATP + 0.5 dCTP + TTP + 0.5 dGTP + 4 ATP + H2O -> DNA replication + 4 ADP + 4 Phosphate + PPi | cytosol | - | - | -
rxn10202_c: Glycerol-3-Phosphate: Acyl-Coa Acyltransferase (16:0) | H+ + Glycerol-3-phosphate + Palmitoyl-CoA -> 1-hexadecanoyl-sn-glycerol 3-phosphate + CoA | cytosol | 2.3.1.15 | - | -
rxn10211_c: palmitoyl-1-acylglycerol-3-phosphate O-acyltransferase | Palmitoyl-CoA + 1-hexadecanoyl-sn-glycerol 3-phosphate -> CoA + 1,2-dihexadecanoyl-sn-glycerol 3-phosphate | cytosol | 2.3.1.51 | - | -
rxn08309_c: CDP-diacylglycerol synthetase (n-C16:0) | 1,2-dihexadecanoyl-sn-glycerol 3-phosphate + CTP -> CDP-1,2-dihexadecanoylglycerol + PPi + H+ | cytosol | 2.7.7.41 | - | -
rxn09111_c: Phosphatidylglycerol synthase (n-C16:0) | Glycerol-3-phosphate + CDP-1,2-dihexadecanoylglycerol -> CMP + Phosphatidylglycerophosphate dihexadecanoyl | cytosol | 2.7.8.5 | - | -
rxn09065_c: Phosphatidate phosphatase (n-C16:0) | H2O + 1,2-dihexadecanoyl-sn-glycerol 3-phosphate -> 1,2-Diacyl-sn-glycerol dihexadecanoyl + Phosphate + H+ | cytosol | 3.1.3.4 | - | -
rxn10280_c: palmitoyl-UDP-glucosyltransferase (monoglucosyl) | UDP-glucose + 1,2-Diacyl-sn-glycerol dihexadecanoyl -> UDP + Monoglucosyl-1,2 dipalmitoylglycerol | cytosol | - | - | -
rxn10271_c: palmitoyl-UDP-glucosyltransferase (diglucosyl) | Monoglucosyl-1,2 dipalmitoylglycerol + UDP-glucose -> Diglucosyl-1,2 dipalmitoylglycerol + UDP | cytosol | - | - | -
rxn09113_c: Phosphatidylglycerol synthase (n-C18:0) | Glycerol-3-phosphate + CDP-1,2-dioctadecanoylglycerol -> CMP + Phosphatidylglycerophosphate dioctadecanoyl | cytosol | 2.7.8.5 | - | -
rxn09106_c: phosphatidylglycerol phosphate phosphatase (n-C18:0) | Phosphatidylglycerophosphate dioctadecanoyl + H2O -> Phosphatidylglycerol dioctadecanoyl + Phosphate + H+ | cytosol | 3.1.3.27 | - | -
rxn16346_c: ubiquinol:O2 oxidoreductase | O2 + 2 QH2 -> 2 H2O + 2 Q | cytosol | 1.10.3.10, 1.10.3.11 | - | -
rxn11258_c: para-aminobenzoate synthetase component II | L-Glutamine + Chorismate -> Pyruvate + L-Glutamate + H+ + ABEE | cytosol | - | - | -
cofactor_rxn: Cofactor Pool | 0.005 BIOT + 0.005 PAN + 0.005 Pyridoxol + 0.005 Folate + 0.005 Nicotinamide + 0.005 ABEE + 0.005 Riboflavin + 0.005 Thiamin + 0.005 Co2+ + 0.005 Mn2+ + 0.005 Mg + 0.005 Na+ + 0.005 Ca2+ + 0.005 Fe2+ + 0.005 K+ + 0.005 Cl- + 0.005 Acetyl-CoA + 0.0005 CoA + 0.0005 FAD + 0.005 NAD + 0.005 NADH + 0.005 NADP + 0.005 NADPH + 0.005 ATP + 0.005 ADP + 0.5 Phosphate + 0.005 PPi + 0.005 GTP + 0.005 GDP -> Cofactor Pool | cytosol | - | - | -
rxn10095_c: 4-amino-2-methyl-5-phosphomethylpyrimidine synthetase | H2O + AIR -> 2 Formate + 4 H+ + 4-Amino-5-phosphomethyl-2-methylpyrimidine | cytosol | - | - | -
rxn34708_c: biotin carboxylase | Holo-[carboxylase] + ATP + H2CO3 <-> Carboxybiotin-carboxyl-carrier protein + ADP + Phosphate + H+ | cytosol | 6.3.4.14 | cbc:CbuK_0281 | -
rxn34705_c: Acetyl-Coa Carboxylase (Biotin-Dependent) | Acetyl-CoA + Carboxybiotin-carboxyl-carrier protein <-> Malonyl-CoA + Holo-[carboxylase] | cytosol | 6.4.1.2 | cbu:CBU_1510 or cbd:CBUD_0957 | -
rxn05291_c: B-Ketoacyl Synthetase (Palmitate, N-C16:0) | 14 NADPH + Acetyl-CoA + 20 H+ + 7 Malonyl-CoA -> 6 H2O + 14 NADP + 8 CoA + 7 CO2 + Palmitate | cytosol | - | - | -
rxn09427_c: fatty-acyl-CoA synthase (n-C18:0CoA) | 2 NADPH + 3 H+ + Malonyl-CoA + Palmitoyl-CoA -> strcoa + H2O + 2 NADP + CoA + CO2 | cytosol | - | - | -
rxn06418_c: Hydrogen selenide:NADP+ oxidoreductase | 3 H2O + 3 NADPH + Selenide -> 3 NADP + 10 H+ + Selenite | cytosol | 1.8.1.2 | - | -
rxn32294_c: Hydrogen-sulfide:ferredoxin oxidoreductase | 7 H+ + Selenite + 6 Reducedferredoxin -> 3 H2O + Selenide + 6 Oxidizedferredoxin | cytosol | 1.8.7.1 | - | -